Pyrimidine metabolism in Scardovia inopinata JCM 12537
Subsystem of KBase model GCF_001042695.1, a genome-scale metabolic model of Scardovia inopinata JCM 12537. It holds 21 reactions and 21 genes.
The model file names no subsystems; reactions are grouped by the subsystem or pathway that their identifiers have in BiGG, VMH, KEGG or MetaCyc, so a group may be only a fragment of its pathway.

- PRPP + Orotate -> PPi + H+ + Orotidylic acid in the cytosol. Orotidine-5'-phosphate:diphosphate phospho-alpha-D-ribosyl-transferase (EC 2.4.2.10), encoded by SCIP_RS03330.
- H+ + Orotidylic acid -> CO2 + UMP in the cytosol. orotidine-5'-phosphate carboxy-lyase (UMP-forming) (EC 4.1.1.23), encoded by SCIP_RS03315.
- H2O + S-Dihydroorotate <-> H+ + N-Carbamoyl-L-aspartate in the cytosol. (S)-Dihydroorotate amidohydrolase (EC 3.5.2.3), encoded by SCIP_RS03310.
- ATP + Deoxyuridine <-> ADP + H+ + dUMP in the cytosol. ATP:deoxyuridine 5'-phosphotransferase (EC 2.7.1.21), encoded by SCIP_RS01965.
- 5-10-Methylenetetrahydrofolate + dUMP -> dTMP + Dihydrofolate in the cytosol. 5,10-Methylenetetrahydrofolate:dUMP C-methyltransferase (EC 2.1.1.45), encoded by SCIP_RS02055.
- ATP + Thymidine <-> ADP + H+ + dTMP in the cytosol. ATP:thymidine 5'-phosphotransferase (EC 2.7.1.21), encoded by SCIP_RS01965.
- ATP + H+ + dTMP <-> ADP + dTDP in the cytosol. ATP:dTMP phosphotransferase (EC 2.7.4.12, 2.7.4.13, 2.7.4.9), encoded by SCIP_RS06665.
- Uracil + ribose-5-phosphate -> H2O + Pseudouridine 5'-phosphate in the cytosol. uracil hydro-lyase (adding D-ribose 5-phosphate;pseudouridine-5'-phosphate-forming) (EC 3.2.-.-, 4.2.1.70), encoded by (SCIP_RS01110 and SCIP_RS00910) or (SCIP_RS01565 and SCIP_RS02410 and SCIP_RS03500).
- Uracil + PRPP -> PPi + H+ + UMP in the cytosol. UMP:diphosphate phospho-alpha-D-ribosyltransferase (EC 2.4.2.9), encoded by SCIP_RS00255.
- H2O + 2 ATP + L-Glutamine + H2CO3 -> 2 ADP + Phosphate + L-Glutamate + 2 H+ + Carbamoylphosphate in the cytosol. hydrogen-carbonate:L-glutamine amido-ligase (ADP-forming, carbamate-phosphorylating) (EC 6.3.5.5), encoded by SCIP_RS03810 and SCIP_RS03805.
- L-Aspartate + Carbamoylphosphate -> Phosphate + H+ + N-Carbamoyl-L-aspartate in the cytosol. Carbamoyl-phosphate:L-aspartate carbamoyltransferase (EC 2.1.3.2), encoded by SCIP_RS03300 or SCIP_RS03305.
- ATP + UDP -> ADP + UTP in the cytosol. ATP:UDP phosphotransferase (EC 2.7.4.6), no gene assigned.
- H2O + ATP + L-Glutamine + UTP -> ADP + Phosphate + L-Glutamate + CTP + 2 H+ in the cytosol. UTP:L-glutamine amido-ligase (ADP-forming) (EC 6.3.4.2), encoded by SCIP_RS03060.
- CTP + trdrd -> H2O + dCTP + trdox in the cytosol. 2'-Deoxyuridine 5'-triphosphate:oxydized-thioredoxin 2'-oxidoreductase (EC 1.17.4.2), encoded by SCIP_RS00740.
- H2O + H+ + dCTP -> NH3 + dUTP in the cytosol. dCTP aminohydrolase (EC 3.5.4.13), encoded by SCIP_RS00160.
- H2O + dUTP -> PPi + 2 H+ + dUMP in the cytosol. dUTP nucleotidohydrolase (EC 3.6.1.19, 3.6.1.23), encoded by SCIP_RS03875.
- NADPH + H+ + trdox <-> NADP + trdrd in the cytosol. NADPH:oxidized-thioredoxin oxidoreductase (EC 1.6.4.5, 1.8.1.9), encoded by SCIP_RS07405.
- UTP + trdrd -> H2O + dUTP + trdox in the cytosol. 2'-Deoxyuridine 5'-triphosphate:oxydized-thioredoxin 2'-oxidoreductase (EC 1.17.4.2), encoded by SCIP_RS00740.
- ATP + NH3 + UTP <-> ADP + Phosphate + CTP + 2 H+ in the cytosol. UTP:ammonia ligase(ADP-forming) (EC 6.3.4.2), encoded by SCIP_RS03060.
- H2O + CTP + H+ -> NH3 + UTP in the cytosol. CTP aminohydrolase (EC 3.5.4.13), encoded by SCIP_RS00160.
- PPi + CMP + 2 H+ -> H2O + CTP in the cytosol. CTP diphosphohydrolase (diphosphate-forming) (EC 3.6.1.-, 3.6.1.65, 3.6.1.8), no gene assigned.

Genes: SCIP_RS00740, SCIP_RS03315, SCIP_RS03330, SCIP_RS03310, SCIP_RS01965, SCIP_RS01110, SCIP_RS00910, SCIP_RS01565, SCIP_RS02410, SCIP_RS03500, SCIP_RS00255, SCIP_RS03060, SCIP_RS03300, SCIP_RS03305, SCIP_RS00160, SCIP_RS03810, SCIP_RS03805, SCIP_RS03875, SCIP_RS06665, SCIP_RS07405, SCIP_RS02055